Alanine, aspartate and glutamate metabolism in an organism or community that the file does not name
Subsystem of BF_LR_Cellulose (itsamit/BovineGut), a genome-scale metabolic model of an organism or community that the file does not name. It holds 34 reactions and 39 genes.
The model file names no subsystems; reactions are grouped by the subsystem or pathway that their identifiers have in BiGG, VMH, KEGG or MetaCyc, so a group may be only a fragment of its pathway.

- N-Acetyl-L-aspartate + H2O <=> Acetate + L-Aspartate in the c0bf. N-Acetyl-L-aspartate amidohydrolase (EC 3.5.1.15), encoded by fig|6666666.1032887.peg.434.
- O2 + H2O + L-Aspartate => H2O2 + NH3 + Oxaloacetate in the c0bf. L-Aspartic acid:oxygen oxidoreductase (deaminating) (EC 1.4.3.16, 1.4.3.2), encoded by fig|6666666.1032887.peg.3538.
- 2-Oxoglutarate + L-Aspartate <=> L-Glutamate + Oxaloacetate in the c0bf. L-Aspartate:2-oxoglutarate aminotransferase (EC 2.6.1.1), encoded by fig|6666666.1032887.peg.4031 or fig|6666666.1032887.peg.812.
- ATP + NH3 + L-Glutamate => ADP + Phosphate + L-Glutamine + H+ in the c0bf. L-Glutamate:ammonia ligase (ADP-forming) (EC 6.3.1.2), encoded by fig|6666666.1032887.peg.3919 or fig|6666666.1032887.peg.4129 or fig|6666666.1032887.peg.3149.
- L-Glutamine + H2O + ATP + L-Aspartate => L-Asparagine + PPi + AMP + L-Glutamate + 2 H+ in the c0bf. L-aspartate:L-glutamine amido-ligase (AMP-forming) (EC 6.3.5.4), encoded by fig|6666666.1032887.peg.1358 or fig|6666666.1032887.peg.3916 or fig|6666666.1032887.peg.1357 or fig|6666666.1032887.peg.1625.
- H2O + NADP + L-Glutamate <=> NADPH + NH3 + 2-Oxoglutarate + H+ in the c0bf. L-Glutamate:NADP+ oxidoreductase (deaminating) (EC 1.4.1.3, 1.4.1.4), encoded by fig|6666666.1032887.peg.618.
- NADP + 2 L-Glutamate <=> NADPH + 2-Oxoglutarate + L-Glutamine + H+ in the c0bf. L-Glutamate:NADP+ oxidoreductase (transaminating) (EC 1.4.1.13), encoded by (fig|6666666.1032887.peg.3917) and (fig|6666666.1032887.peg.801 or fig|6666666.1032887.peg.3918).
- 2-Oxoglutarate + L-Alanine <=> Pyruvate + L-Glutamate in the c0bf. L-Alanine:2-oxoglutarate aminotransferase (EC 2.6.1.2), no gene assigned.
- L-Glutamate + H+ => CO2 + GABA in the c0bf. L glutamate 1 carboxy lyase 4 aminobutanoate forming (EC 4.1.1.15), encoded by fig|6666666.1032887.peg.772 or fig|6666666.1032887.peg.2964.
- L-Glutamine + D-fructose-6-phosphate <=> L-Glutamate + D-Glucosamine phosphate in the c0bf. L-glutamine:D-fructose-6-phosphate isomerase (deaminating) (EC 2.6.1.16), no gene assigned.
- H2O + L-Glutamine => NH3 + L-Glutamate in the c0bf. L-Glutamine amidohydrolase (EC 3.5.1.2, 3.5.1.38, 6.3.5.4), encoded by fig|6666666.1032887.peg.792.
- ATP + NH3 + L-Aspartate => PPi + AMP + 2 H+ + L-Asparagine in the c0bf. L-Aspartate:ammonia ligase (AMP-forming) (EC 6.3.1.1, 6.3.5.4), encoded by fig|6666666.1032887.peg.2715.
- ATP + L-Aspartate + Citrulline <=> PPi + AMP + 2 H+ + L-Argininosuccinate in the c0bf. L-Citrulline:L-aspartate ligase (AMP-forming) (EC 6.3.4.5), encoded by fig|6666666.1032887.peg.2480.
- L-Argininosuccinate <=> L-Arginine + Fumarate in the c0bf. 2 Nomega L argininosuccinate arginine lyase fumarate forming (EC 4.3.2.1), encoded by fig|6666666.1032887.peg.19.
- L-Aspartate <=> NH3 + Fumarate in the c0bf. L-Aspartate ammonia-lyase (EC 3.5.1.38, 4.3.1.1), encoded by fig|6666666.1032887.peg.2763.
- H2O + 2 ATP + CO2 + NH3 => Carbamoylphosphate + 2 ADP + Phosphate + 3 H+ in the c0bf. Carbon dioxide ammonia ligase ADP forming carbamate phosphorylating (EC 6.3.4.16, 6.3.4.16-), encoded by fig|6666666.1032887.peg.1678. Closed in the default model.
- NADP + 4-Oxobutanoate + H2O => NADPH + Succinate + 2 H+ in the c0lr. Succinate-semialdehyde:NADP+ oxidoreductase (EC 1.2.1.16, 1.2.1.79), encoded by fig|6666666.1104740.peg.1785.
- N-Acetyl-L-aspartate + H2O <=> Acetate + L-Aspartate in the c0lr. N-Acetyl-L-aspartate amidohydrolase (EC 3.5.1.15), encoded by fig|6666666.1104740.peg.1565.
- O2 + H2O + L-Aspartate => H2O2 + NH3 + Oxaloacetate in the c0lr. L-Aspartic acid:oxygen oxidoreductase (deaminating) (EC 1.4.3.16, 1.4.3.2), encoded by fig|6666666.1104740.peg.754.
- 2-Oxoglutarate + L-Aspartate <=> L-Glutamate + Oxaloacetate in the c0lr. L-Aspartate:2-oxoglutarate aminotransferase (EC 2.6.1.1), encoded by fig|6666666.1104740.peg.1809 or fig|6666666.1104740.peg.1290.
- ATP + NH3 + L-Glutamate => ADP + Phosphate + L-Glutamine + H+ in the c0lr. L-Glutamate:ammonia ligase (ADP-forming) (EC 6.3.1.2), encoded by fig|6666666.1104740.peg.2209.
- L-Glutamine + H2O + ATP + L-Aspartate => L-Asparagine + PPi + AMP + L-Glutamate + 2 H+ in the c0lr. L-aspartate:L-glutamine amido-ligase (AMP-forming) (EC 6.3.5.4), encoded by fig|6666666.1104740.peg.296 or fig|6666666.1104740.peg.910.
- H2O + NADP + L-Glutamate <=> NADPH + NH3 + 2-Oxoglutarate + H+ in the c0lr. L-Glutamate:NADP+ oxidoreductase (deaminating) (EC 1.4.1.3, 1.4.1.4), encoded by fig|6666666.1104740.peg.612.
- NADP + 2 L-Glutamate <=> NADPH + 2-Oxoglutarate + L-Glutamine + H+ in the c0lr. L-Glutamate:NADP+ oxidoreductase (transaminating) (EC 1.4.1.13), encoded by (fig|6666666.1104740.peg.245) and (fig|6666666.1104740.peg.246).
- 2-Oxoglutarate + L-Alanine <=> Pyruvate + L-Glutamate in the c0lr. L-Alanine:2-oxoglutarate aminotransferase (EC 2.6.1.2), no gene assigned.
- H2O + NAD + L-Alanine <=> NADH + NH3 + Pyruvate + H+ in the c0lr. L-Alanine:NAD+ oxidoreductase (deaminating) (EC 1.4.1.1), no gene assigned.
- L-Glutamine + D-fructose-6-phosphate <=> L-Glutamate + D-Glucosamine phosphate in the c0lr. L-glutamine:D-fructose-6-phosphate isomerase (deaminating) (EC 2.6.1.16), no gene assigned.
- H2O + L-Glutamine => NH3 + L-Glutamate in the c0lr. glutaminase (EC 3.5.1.2, 3.5.1.38, 6.3.5.4), no gene assigned.
- H2O + L-Asparagine => NH3 + L-Aspartate in the c0lr. L-Asparagine amidohydrolase (EC 3.5.1.1, 3.5.1.38), encoded by fig|6666666.1104740.peg.478.
- ATP + L-Aspartate + Citrulline <=> PPi + AMP + 2 H+ + L-Argininosuccinate in the c0lr. L-Citrulline:L-aspartate ligase (AMP-forming) (EC 6.3.4.5), encoded by fig|6666666.1104740.peg.2128.
- L-Argininosuccinate <=> L-Arginine + Fumarate in the c0lr. 2 Nomega L argininosuccinate arginine lyase fumarate forming (EC 4.3.2.1), encoded by fig|6666666.1104740.peg.2129.
- L-Aspartate <=> NH3 + Fumarate in the c0lr. L-Aspartate ammonia-lyase (EC 3.5.1.38, 4.3.1.1), encoded by fig|6666666.1104740.peg.1699.
- H2O + NAD + 4-Oxobutanoate => NADH + Succinate + 2 H+ in the c0lr. Succinate-semialdehyde:NAD+ oxidoreductase (EC 1.2.1.16, 1.2.1.24), encoded by fig|6666666.1104740.peg.1785.
- H2O + 2 ATP + CO2 + NH3 => Carbamoylphosphate + 2 ADP + Phosphate + 3 H+ in the c0lr. Carbon dioxide ammonia ligase ADP forming carbamate phosphorylating (EC 6.3.4.16, 6.3.4.16-), encoded by fig|6666666.1104740.peg.1213. Closed in the default model.